1307427.5 (emmamglass/Bacterial_Pathogens_GENRE_Database), a genome-scale metabolic model of Fusobacterium vincentii ChDC F8: subsystems with one or two reactions
The model file names no subsystems; reactions are grouped by the subsystem or pathway that their identifiers have in BiGG, VMH, KEGG or MetaCyc, so a group may be only a fragment of its pathway.
Gene identifiers with a prefix, such as fnt:HMPREF0405_01215, appear to be sequence matches in KEGG and can belong to other species.

Fatty acid elongation
- Butyryl-CoA + Acetyl-CoA ⇌ 3-Oxohexanoyl-CoA + CoA in the cytosol. Acetyl-Coa C-Acyltransferase, Putative / 3-Ketoacyl-Coa Thiolase, Putative (EC 2.3.1.16, 2.3.1.9), encoded by fnt:HMPREF0405_01215.

superpathway of seleno-compound metabolism
- Selenide + O-Acetyl-L-serine ⇌ Selenocysteine + Acetate in the cytosol. O3-Acetyl-L-serine acetate-lyase (adding hydrogen sulfide) (EC 2.5.1.47), encoded by fnt:HMPREF0405_00551 or fnc:HMPREF0946_00515.

Penicillin and cephalosporin biosynthesis
- Penam + H2O ⇌ Penicilloic acid + H+ in the cytosol. Penicillin hydrolase (EC 3.5.2.6), encoded by fnt:HMPREF0405_01724 or ped:ING2D1G_1600.
- Cephalosporin C + H2O ⇌ Deacetylcephalosporin C + Acetate + H+ in the cytosol. Cephalosporin-C acetylhdrolase (EC 3.1.1.41), encoded by bae:BATR1942_20230.

Ascorbate and aldarate metabolism
- L-Ascorbate + Protein N-pros-phosphohistidine ⇌ L-Ascorbate 6-phosphate + Protein histidine in the cytosol. rxn07486 (EC 2.7.1.69), encoded by eav:EH197_03245.
- Glucurone + 2 H2O + NAD ⇌ D-Glucarate + NADH + 3 H+ in the cytosol. D-Glucuronolactone:NAD+ oxidoreductase (EC 1.2.1.3), encoded by fnt:HMPREF0405_01251.

Kdo transfer to lipid IVA III (Chlamydia)
- CMP-KDO + kdo2-lipid iva ⇌ Kdo3-lipid IVA + CMP + H+ in the cytosol. Cmp-3-Deoxy-D-Manno-Oct-2-Ulosonate:(Kdo)2-Lipid Iva 3-Deoxy-D-Manno-Oct-2-Ulosonate Transferase [(2->8) Glycosidic Bond-Forming] (EC 2.4.99.14), encoded by hhl:Halha_2401 or aar:Acear_2170 or aace:A0U92_05830 or hor:Hore_18890.

citrate lyase activation
- ATP + Dephospho-CoA ⇌ 2'-(5''-triphosphoribosyl)-3'-dephospho-CoA + Adenine in the cytosol. Atp:3'-Dephospho-Coa 5-Triphosphoribosyltransferase (EC 2.4.2.52, 2.7.8.25), encoded by auh:AWM75_07060 or fnc:HMPREF0946_02022 or cso:CLS_26930.

C5-Branched dibasic acid metabolism
- L-threo-3-Methylaspartate ⇌ L-Glutamate in the cytosol. L-threo-3-Methylaspartate carboxy-aminomethylmutase (EC 5.4.99.1), encoded by fnc:HMPREF0946_01601 or fnc:HMPREF0946_01603.

acetyl-CoA fermentation to butanoate II
- 3-Hydroxybutanoyl-CoA + NADP ⇌ NADPH + H+ + Acetoacetyl-CoA in the cytosol. (S)-3-Hydroxybutanoyl-CoA:NADP+ oxidoreductase (EC 1.1.1.157, 1.1.1.36), encoded by fnc:HMPREF0946_00481.

D-Alanine metabolism
- L-Alanine ⇌ D-Alanine in the cytosol. ALAR (EC 5.1.1.1), encoded by fnc:HMPREF0946_00045 or fnc:HMPREF0946_01979.
- ATP + 2 D-Alanine → ADP + Phosphate + H+ + Ala-Ala in the cytosol. ALAALAr (EC 6.3.2.4), encoded by fnc:HMPREF0946_01137.

trehalose degradation I (low osmolarity)
- H2O + Trehalose 6-phosphate ⇌ beta-D-Glucose + beta-D-Glucose 6-phosphate in the cytosol. R06113 (EC 3.2.1.122, 3.2.1.93), encoded by elp:P12B_c3817.

Biosynthesis of unsaturated fatty acids
- 3-Oxostearoyl-CoA + NADPH + H+ ⇌ 3-Hydroxystearoyl-CoA + NADP in the cytosol. rxn07573 (EC 1.1.1.-), encoded by fnc:HMPREF0946_00047 or asac:ATHSA_1478 or dwd:DSCW_59070.

Cyanoamino acid metabolism
- L-3-Cyanoalanine + L-Glutamate ⇌ gamma-Glutamyl-beta-cyanoalanine + H2O in the cytosol. (5-Glutamyl)-peptide:amino-acid 5-glutamyltransferase (EC 2.3.2.2), encoded by fnc:HMPREF0946_00541.

Biosynthesis of ansamycins
- Proansamitocin ⇌ 19-Chloroproansamitocin in the cytosol. R09851, encoded by spav:Spa2297_32570.
- Aminofructose 6-phosphate + ribose-5-phosphate ⇌ Iminoerythrose 4-phosphate + Sedoheptulose7-phosphate in the cytosol. 1-deoxy-1-imino-D-erythrose 4-phosphate synthase (EC 2.2.1.1), encoded by fnc:HMPREF0946_01022 or fnt:HMPREF0405_00325.

molybdenum cofactor biosynthesis
- Molybdate + 5'-O-{[({[(5aR,8R,9aR)-2-amino-4-oxo-6-sulfanyl-7-sulfido-3,5,5a,8,9a,10-hexahydro-4H-pyrano[3,2-g]pteridin-8-yl]methoxy}phosphinato)oxy]phosphinato}adenosine + H+ ⇌ Mo-molybdopterin + H2O + AMP in the cytosol. Adenylyl-Molybdopterin:Molybdate Molybdate Transferase (Amp-Forming) (EC 2.10.1.1), encoded by aai:AARI_04680 or iva:Isova_2221.

Styrene degradation
- Acrylamide + H2O → NH3 + Acrylate in the cytosol. Acrylamidase (EC 3.5.1.4), encoded by vei:Veis_0353 or lagg:B0E33_10030.
- Acrylate + Acetyl-CoA ⇌ Acetate + Acrylyl-CoA in the cytosol. rxn03799 (EC 2.8.3.12), encoded by fnc:HMPREF0946_01481 or fnc:HMPREF0946_01482.

glycerol degradation V
- Glycerone + Phosphoenolpyruvate → Pyruvate + Glycerone-phosphate in the cytosol. Phosphoenolpyruvate:glycerone phosphotransferase (EC 2.7.1.121), encoded by cug:C1N91_08300 or fnc:HMPREF0946_01584 or fnc:HMPREF0946_01586 or fus:HMPREF0409_01364 or aja:AJAP_06325 or serm:CLM71_17180.

Carotenoid biosynthesis
- 4,4'-Diaponeurosporenic acid → Glycosyl-4,4'-diaponeurosporenoate in the cytosol. 4,4'-diaponeurosporenoate glucosyltransferase (EC 2.4.1.-), encoded by psyh:D0S48_20360.

Toluene degradation
- 4-Methylmuconolactone → H+ + 3-Methyl-cis,cis-muconate in the cytosol. 4-Methylmuconolactone lyase (decyclizing) (EC 5.5.1.1, 5.5.1.7), encoded by rer:RER_54220.
- 3-Methyl-cis,cis-muconate + H+ ⇌ 3-Methylmuconolactone in the cytosol. muconate cycloisomerase (EC 5.5.1.1), encoded by rer:RER_54220.

Fluorobenzoate degradation
- 4-Fluoromuconolactone → 3-Fluoro-cis,cis-muconate + H+ in the cytosol. 4-fluoromuconolactone lyase (decyclizing) (EC 5.5.1.1), encoded by rer:RER_54220.

Chlorocyclohexane and chlorobenzene degradation
- 3-Chloro-cis,cis-muconate + H+ ⇌ Protoanemonin + Cl- + CO2 in the cytosol. rxn03691 (EC 5.5.1.1), encoded by rer:RER_54220.

Sulfur metabolism
- 3-phosphoadenylylsulfate + H2O → Phosphate + APS in the cytosol. 3'-Phospho-5'-Adenylyl Sulfate 3'-Phosphohydrolase (EC 3.1.3.7), encoded by pdf:CD630DERM_13110 or fnc:HMPREF0946_00473.
- Alkanesulfonate + O2 + FMNH2 ⇌ RCHO + H2O + FMN + Sulfite in the cytosol. alkanesulfonate, reduced-FMN:oxygen oxidoreductase (EC 1.14.14.5), encoded by pam:PANA_1376.

Caprolactam degradation
- N-Cyclohexylformamide + H+ ⇌ Cyclohexyl isocyanide + H2O in the cytosol. N-cyclohexylformamide hydro-lyase (EC 4.2.1.103), encoded by pow:IJ21_33770 or spon:HME9304_01179.

superpathway of (Kdo)2-lipid A biosynthesis
- D-Ribulose5-phosphate ⇌ D-Arabinose5-phosphate in the cytosol. D-Arabinose-5-Phosphate Aldose-Ketose-Isomerase (EC 5.3.1.13), encoded by fnc:HMPREF0946_00368.

N-Glycan biosynthesis
- GDP-mannose + Dolichyl phosphate + H+ ⇌ Dolichyl phosphate D-mannose + GDP in the cytosol. GDPmannose:dolichyl-phosphate O-beta-D-mannosyltransferase (EC 2.4.1.83), encoded by fnu:FN1094.

Tetracycline biosynthesis
- 18-Carbamoyl-3,5,7,9,11,13,15,17-octaoxo-octadecanoyl-[acp] + NADH + H+ ⇌ 18-Carbamoyl-9-hydroxy-3,5,7,11,13,15,17-octaoxo-octadecanoyl-[acp] + NAD in the cytosol. rxn07132 (EC 1.1.1.-), encoded by apib:G8C43_05870.

Butirosin and neomycin biosynthesis
- NAD + FMNH2 ⇌ NADH + FMN + H+ in the cytosol. FMNH2:NAD+ oxidoreductase (EC 1.5.1.-, 1.5.1.29, 1.5.1.39), encoded by mpi:Mpet_2012 or fpr:FP2_26480.
- NADPH + FMN + H+ ⇌ NADP + FMNH2 in the cytosol. FMN reductase (EC 1.5.1.-, 1.5.1.29, 1.5.1.38), encoded by mpi:Mpet_2012 or spoa:EQM13_06380 or fpr:FP2_26480.

Phenylpropanoid biosynthesis
- 5-Hydroxyferuloyl-CoA + S-Adenosyl-L-methionine ⇌ Sinapoyl-CoA + S-Adenosyl-homocysteine + H+ in the cytosol. S-Adenosyl-L-Methionine:Caffeoyl-Coa 3-O-Methyltransferase (EC 2.1.1.104), encoded by fnu:FN0314.

Zeatin biosynthesis
- tRNA + DMAPP ⇌ tRNA containing 6-isopentenyladenosine + PPi in the cytosol. delta2-isopentenyl-diphosphate:tRNA isopentenyltransferase (EC 2.5.1.75), encoded by fnc:HMPREF0946_01762.

Tyrosine metabolism
- H2O + L-Tyrosine → Phenol + NH3 + Pyruvate in the cytosol. L-Tyrosine Phenol-Lyase (Deaminating; Pyruvate-Forming) (EC 4.1.99.2), encoded by fnc:HMPREF0946_02086.

Steroid hormone biosynthesis
- Estrone 3-sulfate + H2O → Estrone + Sulfate + H+ in the cytosol. Estrone 3-sulfate sulfohydrolase (EC 3.1.6.1, 3.1.6.2), encoded by vir:X953_15095.

Carbon fixation in photosynthetic organisms
- D-fructose-6-phosphate + Glyceraldehyde3-phosphate ⇌ D-Xylulose5-phosphate + D-Erythrose4-phosphate in the cytosol. Transketolase, Putative (EC 2.2.1.1), encoded by fnc:HMPREF0946_01022 or fnt:HMPREF0405_00325.
- Glycerone-phosphate + D-Erythrose4-phosphate ⇌ Sedoheptulose 1,7-bisphosphate in the cytosol. Sedoheptulose 1,7-Bisphosphate D-Glyceraldehyde-3-Phosphate-Lyase (EC 4.1.2.-, 4.1.2.13), encoded by fne:FSDG_00042.

Insect hormone biosynthesis
- Farnesal ⇌ Farnesoic acid in the cytosol. rxn11532, encoded by fnt:HMPREF0405_01251.

Limonene and pinene degradation
- Perillyl alcohol + NAD ⇌ Perillaldehyde + NADH + H+ in the cytosol. Perillyl-alcohol:NAD+ oxidoreductase (EC 1.1.1.144), encoded by ag:AAC25032.
- Perillaldehyde + H2O + NAD ⇌ Perillic acid + NADH + 2 H+ in the cytosol. Aldehyde:NAD+ oxidoreductase (EC 1.2.1.3), encoded by fnt:HMPREF0405_01251.

Retinol metabolism
- 13,14-Dihydroretinol + A ⇌ Retinol + AH2 in the cytosol. all-trans-13,14-dihydroretinol:acceptor 13,14-oxidoreductas (EC 1.3.99.23), encoded by chg:AXF12_05555.

Biosynthesis of type II polyketide products
- Tetracenomycin B2 → Tetracenomycin B3 in the cytosol. rxn04545, encoded by ag:CAP12605.
- Tetracenomycin A2 → Tetracenomycin E in the cytosol. S-Adenosyl-L-Methionine:Tetracenomycin-E O-Methyltransferase (EC 2.1.1.-), encoded by ag:CAP12605.

Cutin, suberine and wax biosynthesis
- Long-chain acyl-CoA + 2 NADPH + 2 H+ ⇌ 1-Alcohol + 2 NADP + CoA in the cytosol. long-chain-primary-alcohol:NADP+ oxidoreductase (CoA-acylating) (EC 1.2.1.-), encoded by kii:KocCE7_09950.

pyruvate to cytochrome bo oxidase electron transfer
- O2 [extracellular] + 4 H+ [extracellular] + 2 Ubiquinol-8 [extracellular] → 2 Ubiquinone-8 [cytosol] + 2 H2O [cytosol] + 4 H+ [cytosol]. Ubiquinol Oxidase (EC 1.10.3.-), no gene assigned.

Inositol phosphate metabolism
- L-Inositol + CDP-diacylglycerol ⇌ 1-Phosphatidyl-myo-inositol + CMP + H+ in the cytosol. CDPdiacylglycerol:myo-inositol 3-phosphatidyltransferase (EC 2.7.8.11), no gene assigned.
- 1-Phosphatidyl-myo-inositol + H2O ⇌ Inositol 1-phosphate + H+ + 1,2-Diacyl-sn-glycerol in the cytosol. 1-Phosphatidyl-D-myo-inositol inositolphosphohydrolase (EC 3.1.4.3, 4.6.1.13), no gene assigned.

hydrogen sulfide biosynthesis II (mammalian)
- L-Cysteine ⇌ H2S + (2R)-2-azaniumyl-4-{[(2R)-2-azaniumyl-2-carboxylatoethyl]sulfanyl}butanoate in the cytosol. rxn45238_c, no gene assigned.

reactive oxygen species degradation
- 2 H2O → H2O2 + 2 GSH in the cytosol. rxn48170_c (EC 1.11.1.9), no gene assigned.

L-isoleucine degradation I
- NAD + CoA + 3MOP ⇌ NADH + CO2 + 2-Methylbutyryl-CoA in the cytosol. (S)-3-Methyl-2-Oxopentanoate:Nad+ 2-Oxidoreductase (Coa-Methylbutanoylating) (EC 1.2.1.-, 1.2.1.25), no gene assigned.

lovastatin biosynthesis
- 11 NADPH + S-Adenosyl-L-methionine + Acetyl-CoA + 18 H+ + 8 Malonyl-CoA → 6 H2O + 11 NADP + 9 CoA + 8 CO2 + S-Adenosyl-homocysteine + Dihydromonacolin L in the cytosol. Acyl-Coa:Malonyl-Coa C-Acyltransferase (Decarboxylating, Oxoacyl- And Enoyl-Reducing, Thioester-Hydrolysing) (EC 2.3.1.161), no gene assigned.

L-tyrosine degradation III
- L-Alanine → Pyruvate + L-Tyrosine in the cytosol. rxn45449_c, no gene assigned.

superpathway of chorismate metabolism
- L-Glutamate → L-Glutamine + Chorismate in the cytosol. rxn47399_c (EC 2.6.1.85), no gene assigned.

superpathway of coenzyme A biosynthesis III (mammals)
- ADP + H+ → ATP + PAN in the cytosol. type III pantothenate kinase (EC 2.7.1.33), no gene assigned.

Steroid biosynthesis
- Squalene 2,3-oxide ⇌ Cycloartenol in the cytosol. (S)-2,3-Epoxysqualene mutase (cyclizing, cycloartenol-forming) (EC 5.4.99.8), no gene assigned.

hydrogen production I
- 2 Oxidized-ferredoxins + NAD + 2 H2 ⇌ 2 Reduced-ferredoxins + NADH + 3 H+ in the cytosol. bifurcating [FeFe] hydrogenase (EC 1.12.1.4), no gene assigned.

archaetidylserine and archaetidylethanolamine biosynthesis
- 8 NAD(P)+ + (2S)-2,3-bis{[(3R,7R,11R)-3,7,11,15-tetramethylhexadecyl]oxy}propyl phosphate ⇌ 2,3-Bis-O-(geranylgeranyl)glycerol 1-phosphate + 8 NADH-P-OR-NOP + 8 H+ in the cytosol. rxn46348_c (EC 1.3.1.101), no gene assigned.
- 16 Oxidized-ferredoxins + (2S)-2,3-bis{[(3R,7R,11R)-3,7,11,15-tetramethylhexadecyl]oxy}propyl phosphate ⇌ 16 H+ + 2,3-Bis-O-(geranylgeranyl)glycerol 1-phosphate + 16 Reduced-ferredoxins in the cytosol. rxn45744_c, no gene assigned.

1,3-propanediol biosynthesis (engineered)
- D-Glucose [extracellular] + H+ [extracellular] ⇌ D-Glucose [cytosol] + H+ [cytosol]. D-glucose transport in via proton symport (periplasm), no gene assigned.

nitrite-dependent anaerobic methane oxidation
- 2 NO ⇌ O2 + N2 in the cytosol. R09996, no gene assigned.